Pentose and glucuronate interconversions in Bacillus fordii DSM 16014
Subsystem of AGORA 1.03 Bacillus fordii DSM 16014, a genome-scale metabolic model of Bacillus fordii DSM 16014. It holds 10 reactions and 8 genes.

1. L-arabinitol:NADP oxidoreductase
   L-arabinitol + NADP+ ⇌ L-arabinose + H+ + NADPH  (cytosol)
   Genes: g.29556.CDS.4501

2. L-arabinose isomerase, EC 5.3.1.4, 5.3.1.5
   L-arabinose ⇌ L-Ribulose  (cytosol)
   Genes: g.29556.CDS.3459

3. D ribose aldose ketose isomerase
   D-ribose ⇌ D-ribulose  (cytosol)
   Genes: g.29556.CDS.3175

4. Lyxose isomerase, EC 5.3.1.-
   L-Lyxose → L-xylulose  (cytosol)

5. Rhamnulokinase
   ATP + L-xylulose ⇌ ADP + H+ + L-Xylulose 1-phosphate  (cytosol)

6. Rhamnulose-1-phosphate aldolase (xylulose-1-phosphate)
   L-Xylulose 1-phosphate → Dihydroxyacetone phosphate + glycolaldehyde  (cytosol)

7. L-ribulose-5-phosphate 3-epimerase
   L-Ribulose 5-phosphate ⇌ L-Xylulose 5-phosphate  (cytosol)
   Genes: 1121090.3.peg.3208 or 1121090.3.peg.4317

8. L-ribulose-phosphate 4-epimerase, EC 5.1.3.4
   L-Ribulose 5-phosphate ⇌ D-xylulose 5-phosphate(2-)  (cytosol)

9. UDPglucoseNAD+ oxidoreductase
   H2O + 2 NAD+ + UDPglucose ⇌ 3 H+ + 2 NADH + UDP-D-glucuronate  (cytosol)
   Genes: g.29556.CDS.964 or g.29556.CDS.224 or g.29556.CDS.1671

10. xylose isomerase, EC 5.3.1.5
   aldehydo-D-xylose ⇌ D-xylulose  (cytosol)

Genes: g.29556.CDS.4501, g.29556.CDS.3459, g.29556.CDS.3175, 1121090.3.peg.3208, 1121090.3.peg.4317, g.29556.CDS.964, g.29556.CDS.224, g.29556.CDS.1671